One subsystem of Generic genome-scale metabolic model of Homo sapiens (QuantitativeBiology/ai-hackathon-humangem), a genome-scale metabolic model of Homo sapiens: 3 reactions and 2 genes.

- 2 aquacob(III)alamin + NADH → 2 cob(II)alamin + H+ + 2 H2O + NAD+ in the cytosol. aquacob(III)alamin reduction, no gene assigned.
- cob(II)alamin + NADH ⇌ cob(I)alamin + H+ + NAD+ in the mitochondria. ATP:cob(I)alamin Co-beta-adenosyltransferase (EC 2.5.1.17), encoded by MMAB or MMAA.
- ATP + cob(I)alamin + H+ ⇌ cobamide-coenzyme + triphosphate in the mitochondria. ATP:cob(I)alamin Co-beta-adenosyltransferase (EC 2.5.1.17), encoded by MMAB or MMAA.

Genes: MMAB, MMAA

Subsystem: Vitamin B12 metabolism